UMP biosynthesis III in an organism or community that the file does not name
Subsystem of GCA_013393365.1 (dienerlab/2026_strain_course), a genome-scale metabolic model of an organism or community that the file does not name. It holds 8 reactions and 6 genes.

- H2O + 2 ATP + L-Glutamine + H2CO3 => Phosphate + 2 H+ + 2 ADP + L-Glutamate + Carbamoylphosphate in the cytosol. hydrogen-carbonate:L-glutamine amido-ligase (ADP-forming, carbamate-phosphorylating) (EC 6.3.5.5), encoded by AP022321_1_1237 and AP022321_1_1238.
- Carbamoylphosphate + L-Aspartate <=> Phosphate + H+ + N-Carbamoyl-L-aspartate in the cytosol. Carbamoyl-phosphate:L-aspartate carbamoyltransferase (EC 2.1.3.2), encoded by AP022321_1_1240.
- H2O + S-Dihydroorotate <=> H+ + N-Carbamoyl-L-aspartate in the cytosol. (S)-Dihydroorotate amidohydrolase (EC 3.5.2.3), encoded by AP022321_1_1239.
- NAD + S-Dihydroorotate => H+ + NADH + Orotate in the cytosol. (S)-dihydroorotate:NAD+ oxidoreductase (EC 1.3.1.14), encoded by AP022321_1_1235.
- PRPP + Orotate => PPi + H+ + Orotidylic acid in the cytosol. Orotidine-5'-phosphate:diphosphate phospho-alpha-D-ribosyl-transferase (EC 2.4.2.10), no gene assigned.
- H+ + Orotidylic acid => CO2 + UMP in the cytosol. orotidine-5'-phosphate carboxy-lyase (UMP-forming) (EC 4.1.1.23), encoded by AP022321_1_391.
- NH3 + 2 ATP + H2CO3 => Phosphate + 2 H+ + 2 ADP + Carbamoylphosphate in the cytosol. rxn07456 (EC 6.3.5.5), encoded by AP022321_1_1237 and AP022321_1_1238.
- PRPP + 5-FU => PPi + 5-Fluorouridine monophosphate in the cytosol. 5-fluorouridine monophosphate:diphosphate phospho-alpha-D-ribosyl-transferase (EC 2.4.2.10), no gene assigned.

Genes: AP022321_1_1237, AP022321_1_1238, AP022321_1_391, AP022321_1_1240, AP022321_1_1235, AP022321_1_1239